Fatty acid degradation in Geobacillus sp. GHH01
Subsystem of Path2Models BMID000000142186, a genome-scale metabolic model of Geobacillus sp. GHH01. It holds 18 reactions and 19 genes.
The model assigns no subsystems; reactions are grouped by the KEGG pathway of their KEGG reaction, so a group may be only a fragment of its pathway. Arrows are two-way because the pipeline did not curate directions.

1. (S)-3-Hydroxybutanoyl-CoA:NAD+ oxidoreductase, EC 1.1.1.157, 1.1.1.211, 1.1.1.35
   H(+) + NADH(2-) + acetoacetyl-CoA(4-) <=> (S)-3-hydroxybutanoyl-CoA(4-) + NAD(+)  (intracellular)
   Genes: GHH_c30830 or GHH_c03770 or GHH_c12430 or GHH_c14650 or GHH_c20790 or GHH_c34910

2. (S)-3-Hydroxybutanoyl-CoA hydro-lyase, EC 4.2.1.-, 4.2.1.116, 4.2.1.17, 4.2.1.55
   H2O + crotonoyl-CoA(4-) <=> (S)-3-hydroxybutanoyl-CoA(4-)  (intracellular)
   Genes: GHH_c20820 or GHH_c27700 or GHH_c14660

3. (S)-hydroxyhexanoyl-CoA:NAD+ oxidoreductase, EC 1.1.1.211, 1.1.1.35
   H(+) + NADH(2-) + 3-oxohexanoyl-CoA <=> (S)-3-hydroxyhexanoyl-CoA + NAD(+)  (intracellular)
   Genes: GHH_c30830

4. (S)-Hydroxyhexanoyl-CoA hydro-lyase, EC 4.2.1.-, 4.2.1.17, 4.2.1.74
   H2O + trans-hex-2-enoyl-CoA <=> (S)-3-hydroxyhexanoyl-CoA  (intracellular)
   Genes: GHH_c20820 or GHH_c27700

5. (S)-hydroxyoctanoyl-CoA:NAD+ oxidoreductase, EC 1.1.1.211, 1.1.1.35
   H(+) + NADH(2-) + 3-oxooctanoyl-CoA <=> (S)-3-hydroxyoctanoyl-CoA + NAD(+)  (intracellular)
   Genes: GHH_c30830

6. (S)-Hydroxyoctanoyl-CoA hydro-lyase, EC 4.2.1.17, 4.2.1.74
   H2O + trans-oct-2-enoyl-CoA <=> (S)-3-hydroxyoctanoyl-CoA  (intracellular)
   Genes: GHH_c20820 or GHH_c27700

7. (S)-hydroxydecanoyl-CoA:NAD+ oxidoreductase, EC 1.1.1.211, 1.1.1.35
   H(+) + NADH(2-) + 3-oxodecanoyl-CoA <=> (S)-3-hydroxydecanoyl-CoA + NAD(+)  (intracellular)
   Genes: GHH_c30830

8. (S)-Hydroxydecanoyl-CoA hydro-lyase, EC 4.2.1.17, 4.2.1.74
   H2O + trans-dec-2-enoyl-CoA <=> (S)-3-hydroxydecanoyl-CoA  (intracellular)
   Genes: GHH_c20820 or GHH_c27700

9. (S)-3-hydroxydodecanoyl-CoA:NAD+ oxidoreductase, EC 1.1.1.211, 1.1.1.35
   H(+) + NADH(2-) + 3-oxolauroyl-CoA <=> (S)-3-hydroxylauroyl-CoA + NAD(+)  (intracellular)
   Genes: GHH_c30830

10. (S)-3-Hydroxydodecanoyl-CoA hydro-lyase, EC 4.2.1.17, 4.2.1.74
   H2O + trans-dodec-2-enoyl-CoA(4-) <=> (S)-3-hydroxylauroyl-CoA  (intracellular)
   Genes: GHH_c20820 or GHH_c27700

11. primary_alcohol:NAD+ oxidoreductase, EC 1.1.1.1, 1.1.1.71
   H(+) + NADH(2-) + aldehyde <=> NAD(+) + a primary alcohol  (intracellular)
   Genes: GHH_c28510

12. (S)-3-Hydroxytetradecanoyl-CoA:NAD+ oxidoreductase, EC 1.1.1.211, 1.1.1.35
   H(+) + NADH(2-) + 3-oxotetradecanoyl-CoA <=> (S)-3-hydroxytetradecanoyl-CoA + NAD(+)  (intracellular)
   Genes: GHH_c30830

13. (S)-3-Hydroxytetradecanoyl-CoA hydro-lyase, EC 4.2.1.17, 4.2.1.74
   H2O + trans-tetradec-2-enoyl-CoA <=> (S)-3-hydroxytetradecanoyl-CoA  (intracellular)
   Genes: GHH_c20820 or GHH_c27700

14. (S)-3-Hydroxyhexadecanoyl-CoA:NAD+ oxidoreductase, EC 1.1.1.211, 1.1.1.35
   H(+) + NADH(2-) + 3-oxopalmitoyl-CoA(4-) <=> NAD(+) + (S)-3-hydroxypalmitoyl-CoA  (intracellular)
   Genes: GHH_c30830

15. (S)-3-Hydroxyhexadecanoyl-CoA hydro-lyase, EC 4.2.1.17, 4.2.1.74
   H2O + (E)-hexadec-2-enoyl-CoA <=> (S)-3-hydroxypalmitoyl-CoA  (intracellular)
   Genes: GHH_c20820 or GHH_c27700

16. butanoyl-CoA:acetyl-CoA C-butanoyltransferase, EC 2.3.1.155, 2.3.1.16, 2.3.1.9
   CoA + 3-oxohexanoyl-CoA <=> acetyl-CoA(4-) + butanoyl-CoA  (intracellular)
   Genes: GHH_c14700 or GHH_c16740 or GHH_c20420 or GHH_c34920

17. Acetyl-CoA:acetyl-CoA C-acetyltransferase, EC 2.3.1.16, 2.3.1.9
   CoA + acetoacetyl-CoA(4-) <=> 2 acetyl-CoA(4-)  (intracellular)
   Genes: GHH_c14700 or GHH_c16740 or GHH_c20420 or GHH_c34920

18. Palmitate:CoA ligase (AMP-forming), EC 6.2.1.12, 6.2.1.3
   diphosphate(3-) + AMP + palmitoyl-CoA <=> palmitate + CoA + ATP  (intracellular)
   Genes: GHH_c06190 or GHH_c09710 or GHH_c22200 or GHH_c27720 or GHH_c28590

Genes: GHH_c30830, GHH_c03770, GHH_c12430, GHH_c14650, GHH_c20790, GHH_c34910, GHH_c20820, GHH_c27700, GHH_c14660, GHH_c14700, GHH_c16740, GHH_c20420, GHH_c34920, GHH_c28510, GHH_c06190, GHH_c09710, GHH_c22200, GHH_c27720, GHH_c28590